One subsystem of Path2Models BMID000000140750, a genome-scale metabolic model of Methanosalsum zhilinae (strain DSM 4017 / NBRC 107636 / OCM 62 / WeN5): 24 reactions and 24 genes.
The model assigns no subsystems; reactions are grouped by the KEGG pathway of their KEGG reaction, so a group may be only a fragment of its pathway. Arrows are two-way because the pipeline did not curate directions.

reaction | equation | compartment | EC | gene rule | PMID
R03898 | H2O + citraconate(2-) <=> D-erythro-3-methylmalate(2-) | intracellular | 4.2.1.35 | hacB or MZHIL_RS09625 | -
(2R,3S)-3-methylmalate:NAD+ oxidoreductase | NADH(2-) + CO(2) + 2-oxobutanoate <=> D-erythro-3-methylmalate(2-) + NAD(+) | intracellular | 1.1.1.85, 1.1.1.n5 | MZHIL_RS00395 | -
3-Isopropylmalate:NAD+ oxidoreductase | H(+) + NADH(2-) + (2S)-2-isopropyl-3-oxosuccinate(2-) <=> NAD(+) + (2R,3S)-3-isopropylmalate(2-) | intracellular | 1.1.1.85 | MZHIL_RS00395 or MetaCyc_GHPZ_1719_MONOMER | -
3-Isopropylmalate hydro-lyase | (2R,3S)-3-isopropylmalate(2-) <=> 2-isopropylmaleate(2-) + H2O | intracellular | 4.2.1.33 | hacB or MZHIL_RS09625 or MetaCyc_GHPZ_81_MONOMER or MetaCyc_GHPZ_751_MONOMER or MetaCyc_GHPZ_1427_MONOMER or MetaCyc_GHPZ_1717_MONOMER or MetaCyc_GHPZ_1976_MONOMER or MetaCyc_GHPZ_1426_MONOMER | -
2-Isopropylmalate hydro-lyase | (2S)-2-isopropylmalate(2-) <=> 2-isopropylmaleate(2-) + H2O | intracellular | 4.2.1.33 | hacB or MZHIL_RS09625 or MetaCyc_GHPZ_81_MONOMER or MetaCyc_GHPZ_751_MONOMER or MetaCyc_GHPZ_1427_MONOMER or MetaCyc_GHPZ_1717_MONOMER or MetaCyc_GHPZ_1976_MONOMER or MetaCyc_GHPZ_1426_MONOMER | -
L-leucine:NAD+ oxidoreductase (deaminating) | H(+) + NADH(2-) + NH4(+) + 4-methyl-2-oxopentanoate <=> L-leucine zwitterion + H2O + NAD(+) | intracellular | 1.4.1.9 | ilvE | -
L-Leucine:2-oxoglutarate aminotransferase | 4-methyl-2-oxopentanoate + L-glutamate <=> L-leucine zwitterion + 2-oxoglutarate | intracellular | 2.6.1.42, 2.6.1.6, 2.6.1.67 | ilvE or MetaCyc_GHPZ_112_MONOMER | -
L-Valine:2-oxoglutarate aminotransferase | 3-methyl-2-oxobutanoate + L-glutamate <=> L-valine zwitterion + 2-oxoglutarate | intracellular | 2.6.1.42, 2.6.1.6 | ilvE or MetaCyc_GHPZ_112_MONOMER | -
L-Isoleucine:2-oxoglutarate aminotransferase | 2-oxoglutarate + L-isoleucine zwitterion <=> (S)-3-methyl-2-oxovalerate + L-glutamate | intracellular | 2.6.1.42, 2.6.1.67 | ilvE or MetaCyc_GHPZ_112_MONOMER | -
(R)-2,3-Dihydroxy-3-methylpentanoate hydro-lyase | H2O + (S)-3-methyl-2-oxovalerate <=> (2R,3R)-2,3-dihydroxy-3-methylpentanoate | intracellular | 4.2.1.9 | ilvD or MetaCyc_GHPZ_777_MONOMER | -
(R)-2,3-Dihydroxy-3-methylpentanoate:NADP+ oxidoreductase (isomerizing) | H(+) + (R)-3-hydroxy-3-methyl-2-oxopentanoate + NADPH <=> (2R,3R)-2,3-dihydroxy-3-methylpentanoate + NADP(+) | intracellular | 1.1.1.86 | ilvC | -
(R)-2,3-Dihydroxy-3-methylbutanoate:NADP+ oxidoreductase (isomerizing) | H(+) + 3-hydroxy-3-methyl-2-oxobutanoate + NADPH <=> NADP(+) + 2,3-dihydroxy-3-methylbutanoate | intracellular | 1.1.1.86 | ilvC | -
2,3-Dihydroxy-3-methylbutanoate hydro-lyase | 2,3-dihydroxy-3-methylbutanoate <=> H2O + 3-methyl-2-oxobutanoate | intracellular | 4.2.1.9 | ilvD or MetaCyc_GHPZ_777_MONOMER | -
acetyl-CoA:3-methyl-2-oxobutanoate C-acetyltransferase (thioester-hydrolysing, carboxymethyl-forming) | H2O + acetyl-CoA(4-) + 3-methyl-2-oxobutanoate <=> H(+) + CoA + (2S)-2-isopropylmalate(2-) | intracellular | 2.3.3.13, 4.1.3.12 | MZHIL_RS00175 or MetaCyc_GHPZ_35_MONOMER | -
L-Valine:pyruvate aminotransferase | 3-methyl-2-oxobutanoate + L-alanine zwitterion <=> L-valine zwitterion + pyruvate | intracellular | 2.6.1.66 | ilvE | -
R07399 | H2O + acetyl-CoA(4-) + pyruvate <=> H(+) + CoA + D-citramalate(2-) | intracellular | 2.3.1.182 | MZHIL_RS02700 or MetaCyc_GHPZ_550_MONOMER | -
(R)-2-Methylmalate hydro-lyase | H2O + citraconate(2-) <=> D-citramalate(2-) | intracellular | 4.2.1.35 | hacB or MZHIL_RS09625 or MetaCyc_GHPZ_751_MONOMER | -
pyruvate:2-oxobutanoate acetaldehydetransferase (decarboxylating) | H(+) + 2-oxobutanoate + pyruvate <=> (S)-2-hydroxy-2-ethyl-3-oxobutanoate + CO(2) | intracellular | 2.2.1.6, 4.1.3.18 | MZHIL_RS01790 or ilvN or MZHIL_RS02695 or MetaCyc_GHPZ_548_MONOMER or MetaCyc_GHPZ_549_MONOMER | -
(S)-2-Aceto-2-hydroxybutanoate:NADP+ oxidoreductase (isomerizing) | (S)-2-hydroxy-2-ethyl-3-oxobutanoate <=> (R)-3-hydroxy-3-methyl-2-oxopentanoate | intracellular | 1.1.1.86, 5.4.99.3 | ilvC | -
pyruvate:pyruvate acetaldehydetransferase (decarboxylating) | H(+) + 2 pyruvate <=> CO(2) + 2-acetyllactate | intracellular | 2.2.1.6, 4.1.3.18 | MZHIL_RS01790 or ilvN or MZHIL_RS02695 or MetaCyc_GHPZ_548_MONOMER or MetaCyc_GHPZ_549_MONOMER | -
2-Acetolactate methylmutase | 3-hydroxy-3-methyl-2-oxobutanoate <=> 2-acetyllactate | intracellular | 1.1.1.86, 5.4.99.3 | ilvC | -
R01652 | H(+) + (2S)-2-isopropyl-3-oxosuccinate(2-) <=> CO(2) + 4-methyl-2-oxopentanoate | intracellular | 1.1.1.85 | MZHIL_RS00395 | -
L-Valine:NAD+ oxidoreductase(deaminating) | H(+) + NADH(2-) + NH4(+) + 3-methyl-2-oxobutanoate <=> L-valine zwitterion + H2O + NAD(+) | intracellular | 1.4.1.23, 1.4.1.9 | ilvE | -
L-Isoleucine:NAD+ oxidoreductase(deaminating) | H2O + L-isoleucine zwitterion + NAD(+) <=> H(+) + NADH(2-) + NH4(+) + (S)-3-methyl-2-oxovalerate | intracellular | 1.4.1.9 | ilvE | -

Subsystem: Valine, leucine and isoleucine biosynthesis